gapfilled_cpd00557_c0 (C-CoMP-STC/GEM-mit1002): Propanoate metabolism
Organism: an organism or community that the file does not name
11 reactions and 14 genes.
The model file names no subsystems; reactions are grouped by the subsystem or pathway that their identifiers have in BiGG, VMH, KEGG or MetaCyc, so a group may be only a fragment of its pathway.

1. (2S,3R)-3-hydroxybutane-1,2,3-tricarboxylate pyruvate-lyase (succinate-forming), EC 4.1.3.30
   Methylisocitrate ⇌ Pyruvate + Succinate  (cytosol)
   Genes: 3023

2. (S)-2-Methyl-3-oxopropanoyl-CoA:pyruvate carboxyltransferase, EC 2.1.3.1
   Pyruvate + D-methylmalonyl-CoA ⇌ Oxaloacetate + Propionyl-CoA  (cytosol)

3. propanoyl-CoA:oxaloacetate C-propanoyltransferase (thioester-hydrolysing, 1-carboxyethyl-forming), EC 2.3.3.5, 4.1.3.31
   H2O + Oxaloacetate + Propionyl-CoA → CoA + H+ + 2-Methylcitrate  (cytosol)
   Genes: 3024

4. propanoyl-CoA:phosphate propanoyltransferase, EC 2.3.1.-, 2.3.1.222, 2.3.1.8
   Phosphate + Propionyl-CoA ⇌ CoA + Propionyl phosphate  (cytosol)
   Genes: 1421

5. ATP:propanoate phosphotransferase, EC 2.7.2.1, 2.7.2.15
   ATP + Propionate ⇌ ADP + Propionyl phosphate  (cytosol)

6. glycerone-phosphate phosphate-lyase (methylglyoxal-forming), EC 4.2.3.3
   Glycerone-phosphate → Phosphate + 2-Oxopropanal  (cytosol)
   Genes: 458 or 1799

7. aldose reductase (methylglyoxal), EC 1.1.1.-
   NADPH + H+ + 2-Oxopropanal ⇌ NADP + Acetol  (cytosol)
   Genes: 2377

8. Propionyladenylate:CoA propionyltransferase, EC 6.2.1.1, 6.2.1.17
   CoA + Propionyladenylate → AMP + H+ + Propionyl-CoA  (cytosol)
   Genes: 3404

9. Propanoate:CoA ligase (ADP-forming), EC 6.2.1.13
   ATP + CoA + Propionate → ADP + Phosphate + Propionyl-CoA  (cytosol)
   Genes: 1410

10. (2S,3R)-3-Hydroxybutane-1,2,3-tricarboxylate hydro-lyase, EC 4.2.1.99
   Methylisocitrate ⇌ H2O + cis-2-Methylaconitate  (cytosol)
   Genes: 362

11. Propane-1,3-diol:NAD+ 1-oxidoreductase, EC 1.1.1.1, 1.1.1.202
   NADH + H+ + Propanal ⇌ NAD + Optal  (cytosol)
   Genes: 616 or 1394 or 3149 or 358 or 1446

Genes: 3024, 3023, 458, 1799, 1421, 3404, 1410, 362, 2377, 616, 1394, 3149, 358, 1446